# Cationic antimicrobial peptide (CAMP) resistance - Helicobacter pylori SNT49
KEGG pathway hen01503
Organism: Helicobacter pylori SNT49 (Prokaryotes > Bacteria > Campylobacterota > Helicobacter)
Projected from a reference pathway through KEGG orthologs, so not all of it need apply to this organism.
Class: Human Diseases > Drug resistance: antimicrobial

Cationic antimicrobial peptides (CAMPs) play an important role in host defense against microbial infection and are key components of the innate immune response. These are found among all classes of life ranging from prokaryotes to humans. In addition to the natural peptides, thousands of synthetic variants have been produced. CAMPs weaken the integrity of the bacterial inner and outer membranes and subsequently kill bacterial cells. On the other hand, bacteria have developed a number of mechanisms against CAMPs. These resistance mechanisms include decreased affinity to CAMPs by substitution of anionic cell surface constituents with cationic molecules; biosynthesis and crosslinking of cell envelope components; external trapping mechanisms that bind or neutralize the CAMPs by direct secretion of proteins, or the release of CAMPs binding molecules from the host cell surface; membrane efflux pumps; and production of peptidases.

[Interactions and regulation (reference wiring, genes placed by orthology)]
Key: -> activation, -| inhibition, => induced expression, =| repressed expression, --- binding, -+- dissociation, ..> indirect effect, -/- lost interaction, ... state change.
HPSNT_06865 [lpxA] -> KDO2-lipid A

[Genes]
HPSNT_00100: lipid A phosphoethanolamine transferase [K03760; EC 2.7.8.43]
HPSNT_03985: N-acetylmuramoyl-L-alanine amidase [K01448; EC 3.5.1.28]
HPSNT_02305: serine protease Do [K04771; EC 3.4.21.107]
HPSNT_06865: UDP-N-acetylglucosamine acyltransferase [K00677; EC 2.3.1.129]
